C_beijerinckii_791 (DriesClose/Validation-PaRMMoSaHN): 10-trans-heptadecenoyl-CoA degradation (reductase-dependent, yeast)
Organism: an organism or community that the file does not name
19 reactions and 2 genes.

- CoA + 3-Oxoadipyl-CoA -> Acetyl-CoA + Succinyl-CoA in the cytosol. Succinyl-CoA:acetyl-CoA C-acyltransferase (EC 2.3.1.9, 2.3.1.16), encoded by HFBJIN_02335 or HFBJIN_18645.
- Acetyl-CoA + Propionyl-CoA <-> CoA + 2-Methylacetoacetyl-CoA in the cytosol. acetyl-CoA:propanoyl-CoA 2-C-acetyltransferase (EC 2.3.1.9, 2.3.1.16), encoded by HFBJIN_02335 or HFBJIN_18645.
- Acetyl-CoA + Butyryl-CoA <-> CoA + 3-Oxohexanoyl-CoA in the cytosol. butanoyl-CoA:acetyl-CoA C-butanoyltransferase (EC 2.3.1.9, 2.3.1.16), encoded by HFBJIN_02335 or HFBJIN_18645.
- Acetyl-CoA + Octanoyl-CoA <-> CoA + 3-Oxodecanoyl-CoA in the cytosol. Octanoyl-CoA:acetyl-CoA C-acyltransferase (EC 2.3.1.9, 2.3.1.16), encoded by HFBJIN_02335 or HFBJIN_18645.
- Acetyl-CoA + Myristoyl-CoA <-> CoA + 3-Oxopalmitoyl-CoA in the cytosol. myristoyl-CoA:acetylCoA C-myristoyltransferase (EC 2.3.1.9, 2.3.1.16), encoded by HFBJIN_02335 or HFBJIN_18645.
- Acetyl-CoA + Decanoyl-CoA <-> CoA + 3-Oxododecanoyl-CoA in the cytosol. Decanoyl-CoA:acetyl-CoA C-acyltransferase (EC 2.3.1.9, 2.3.1.16), encoded by HFBJIN_02335 or HFBJIN_18645.
- Acetyl-CoA + Hexanoyl-CoA <-> CoA + 3-Oxooctanoyl-CoA in the cytosol. Hexanoyl-CoA:acetyl-CoA C-acyltransferase (EC 2.3.1.9, 2.3.1.16), encoded by HFBJIN_02335 or HFBJIN_18645.
- CoA + Benzoyl acetyl-CoA <-> H+ + Acetyl-CoA + Benzoyl-CoA in the cytosol. rxn03796 (EC 2.3.1.9, 2.3.1.16), encoded by HFBJIN_02335 or HFBJIN_18645.
- Acetyl-CoA + Acyl-CoA <-> CoA + 3-Oxoacyl-CoA in the cytosol. Acyl-CoA:acetyl-CoA C-acyltransferase (EC 2.3.1.9, 2.3.1.16), encoded by HFBJIN_02335 or HFBJIN_18645.
- Acetyl-CoA + Lauroyl-CoA <-> CoA + 3-Oxotetradecanoyl-CoA in the cytosol. Lauroyl-CoA:acetyl-CoA C-acyltransferase (EC 2.3.1.9, 2.3.1.16), encoded by HFBJIN_02335 or HFBJIN_18645.
- Acetyl-CoA + OPC6-CoA <-> CoA + 3-Oxo-OPC8-CoA in the cytosol. rxn07681 (EC 2.3.1.9, 2.3.1.16), encoded by HFBJIN_02335 or HFBJIN_18645.
- Acetyl-CoA + OPC4-CoA <-> CoA + 3-Oxo-OPC6-CoA in the cytosol. rxn07685 (EC 2.3.1.9, 2.3.1.16), encoded by HFBJIN_02335 or HFBJIN_18645.
- Acetyl-CoA + (+)-7-Isojasmonic acid CoA <-> CoA + 3-Oxo-OPC4-CoA in the cytosol. rxn07689 (EC 2.3.1.9, 2.3.1.16), encoded by HFBJIN_02335 or HFBJIN_18645.
- Acetyl-CoA + (4Z,7Z,10Z,13Z,16Z,19Z)-Docosahexaenoyl-CoA <-> CoA + (6Z,9Z,12Z,15Z,18Z,21Z)-3-Oxotetracosahexa-6,9,12,15,18,21-enoyl-CoA in the cytosol. rxn07727 (EC 2.3.1.9, 2.3.1.16), encoded by HFBJIN_02335 or HFBJIN_18645.
- Acetyl-CoA + (4Z,7Z,10Z,13Z,16Z)-Docosapentaenoyl-CoA <-> CoA + (6Z,9Z,12Z,15Z,18Z)-3-Oxotetracosapenta-6,9,12,15,18-enoyl-CoA in the cytosol. rxn07743 (EC 2.3.1.9, 2.3.1.16), encoded by HFBJIN_02335 or HFBJIN_18645.
- CoA + 7-Methyl-3-oxo-6-octenoyl-CoA <-> Acetyl-CoA + 5-Methylhex-4-enoyl-CoA in the cytosol. 7-methyl-3-oxo-6-octenoyl-CoA:acetyl-CoA C-acyltransferase (EC 2.3.1.9, 2.3.1.16), encoded by HFBJIN_02335 or HFBJIN_18645.
- CoA + 5-Methyl-3-oxo-4-hexenoyl-CoA <-> H+ + Acetyl-CoA + Dimethylacryloyl-CoA in the cytosol. 3-methylcrotonyl-CoA:acetyl-CoA C-acyltransferase (EC 2.3.1.9, 2.3.1.16), encoded by HFBJIN_02335 or HFBJIN_18645.
- CoA + 3alpha,7alpha-Dihydroxy-5beta-24-oxocholestanoyl-CoA -> Propionyl-CoA + Chenodeoxyglycocholoyl-CoA in the cytosol. acetyl-CoA C-acyltransferase, putative / 3-ketoacyl-CoA thiolase, putative (EC 2.3.1.9, 2.3.1.16), encoded by HFBJIN_02335 or HFBJIN_18645.
- CoA + 3-Oxostearoyl-CoA -> H+ + Acetyl-CoA + Palmitoyl-CoA in the cytosol. 3-ketoacyl-CoA thiolase (EC 2.3.1.9, 2.3.1.16), encoded by HFBJIN_02335 or HFBJIN_18645.